Galactose metabolism in Methanococcus maripaludis (strain C7 / ATCC BAA-1331)
Subsystem of Path2Models BMID000000141190, a genome-scale metabolic model of Methanococcus maripaludis (strain C7 / ATCC BAA-1331). It holds 5 reactions and 4 genes.
The model assigns no subsystems; reactions are grouped by the KEGG pathway of their KEGG reaction, so a group may be only a fragment of its pathway. Arrows are two-way because the pipeline did not curate directions.

- H(+) + diphosphate(3-) + UDP-D-glucose(2-) <-> H(+) + UTP (3-) + alpha-D-glucose 1-phosphate(2-) in the intracellular. UTP:alpha-D-glucose-1-phosphate uridylyltransferase (EC 2.7.7.9), encoded by MmarC7_0343 or MetaCyc_GHHL_345_MONOMER.
- alpha-D-glucose 6-phosphate(2-) <-> alpha-D-glucose 1-phosphate(2-) in the intracellular. alpha-D-Glucose 1-phosphate 1,6-phosphomutase (EC 5.4.2.10, 5.4.2.2, 5.4.2.5, 5.4.2.6, 5.4.2.8), no gene assigned.
- UDP-D-glucose(2-) <-> UDP-alpha-D-galactose in the intracellular. UDP-glucose 4-epimerase (EC 5.1.3.2), encoded by MmarC7_0342.
- H(+) + alpha-D-glucose 6-phosphate(2-) + ADP <-> ATP + alpha-D-glucose in the intracellular. ATP:alpha-D-glucose 6-phosphotransferase (EC 2.7.1.1, 2.7.1.2), encoded by MmarC7_0541.
- H2O + alpha-D-glucose 6-phosphate(2-) <-> phosphate + alpha-D-glucose in the intracellular. alpha-D-Glucose 6-phosphate phosphohydrolase (EC 3.1.3.9), encoded by MmarC7_0541.

Genes: MmarC7_0343, MetaCyc_GHHL_345_MONOMER, MmarC7_0342, MmarC7_0541